Biosynthesis of secondary metabolites - Candida albicans (part 1 of 3)
KEGG pathway cal01110
Organism: Candida albicans (Eukaryotes > Fungi > Ascomycetes > Pichiomycetes)
The steps and any description are KEGG's general ones. This genome's genes are matched to them by orthology.
Class: Pathway map

Ergocalciferol biosynthesis, FPP => ergosterol/ergocalciferol (module M00102, complete in this genome)
1. trans,trans-Farnesyl diphosphate <=> Presqualene diphosphate. 2 trans,trans-Farnesyl diphosphate <=> Diphosphate + Presqualene diphosphate (R00702, EC 2.5.1.21). Catalysed by farnesyl-diphosphate farnesyltransferase: ERG9 (CAALFM_C208610WA).
2. Presqualene diphosphate <=> Squalene. Presqualene diphosphate + NADPH + H+ <=> Diphosphate + Squalene + NADP+ (R02872, EC 2.5.1.21). Catalysed by farnesyl-diphosphate farnesyltransferase: ERG9.
3. Squalene <=> (S)-2,3-Epoxysqualene. Squalene + Oxygen + [Reduced NADPH---hemoprotein reductase] <=> (S)-2,3-Epoxysqualene + [Oxidized NADPH---hemoprotein reductase] + H2O (R02874, EC 1.14.14.17). Catalysed by squalene monooxygenase: ERG1 (CAALFM_C108590CA).
4. (S)-2,3-Epoxysqualene <=> Lanosterol (R03199, EC 5.4.99.7). Catalysed by lanosterol synthase: ERG7 (CAALFM_C202460WA).
5. Lanosterol <=> 4,4-Dimethyl-5alpha-cholesta-8,14,24-trien-3beta-ol. Lanosterol + 3 [Reduced NADPH---hemoprotein reductase] + 3 Oxygen <=> 4,4-Dimethyl-5alpha-cholesta-8,14,24-trien-3beta-ol + Formate + 3 [Oxidized NADPH---hemoprotein reductase] + 4 H2O (R05640, EC 1.14.14.154). Catalysed by sterol 14alpha-demethylase: ERG11 (CAALFM_C500660CA).
6. 4,4-Dimethyl-5alpha-cholesta-8,14,24-trien-3beta-ol <=> 14-Demethyllanosterol. 14-Demethyllanosterol + NADP+ <=> 4,4-Dimethyl-5alpha-cholesta-8,14,24-trien-3beta-ol + NADPH + H+ (R05639, EC 1.3.1.70). Catalysed by Delta14-sterol reductase: ERG24 (CAALFM_C209400CA).
7. 14-Demethyllanosterol <=> 4alpha-Methylzymosterol-4-carboxylate. 14-Demethyllanosterol + 6 Ferrocytochrome b5 + 3 Oxygen + 6 H+ <=> 4alpha-Methylzymosterol-4-carboxylate + 6 Ferricytochrome b5 + 4 H2O (R07509, EC 1.14.18.9). Catalysed by methylsterol monooxygenase: ERG251 (CAALFM_C401530CA), ERG25 (CAALFM_CR02370WA).
8. 4alpha-Methylzymosterol-4-carboxylate <=> 3-Keto-4-methylzymosterol. 4alpha-Methylzymosterol-4-carboxylate + NADP+ <=> 3-Keto-4-methylzymosterol + NADPH + H+ + CO2 (R07494, EC 1.1.1.170). Catalysed by sterol-4alpha-carboxylate 3-dehydrogenase (decarboxylating): ERG26 (CAALFM_C406270CA).
9. 3-Keto-4-methylzymosterol <=> 4alpha-Methylzymosterol. 3-Keto-4-methylzymosterol + NADPH + H+ <=> 4alpha-Methylzymosterol + NADP+ (R07495, EC 1.1.1.270). Catalysed by 3-keto steroid reductase: ERG27 (CAALFM_CR01140CA).
10. 4alpha-Methylzymosterol <=> 4alpha-Carboxy-5alpha-cholesta-8,24-dien-3beta-ol. 4alpha-Methylzymosterol + 6 Ferrocytochrome b5 + 3 Oxygen + 6 H+ <=> 4alpha-Carboxy-5alpha-cholesta-8,24-dien-3beta-ol + 6 Ferricytochrome b5 + 4 H2O (R12403, EC 1.14.18.9). Catalysed by methylsterol monooxygenase: ERG251, ERG25.
11. 4alpha-Carboxy-5alpha-cholesta-8,24-dien-3beta-ol <=> Zymosterone. 4alpha-Carboxy-5alpha-cholesta-8,24-dien-3beta-ol + NADP+ <=> Zymosterone + NADPH + H+ + CO2 (R12404, EC 1.1.1.170). Catalysed by sterol-4alpha-carboxylate 3-dehydrogenase (decarboxylating): ERG26.
12. Zymosterone <=> Zymosterol. Zymosterone + NADPH + H+ <=> Zymosterol + NADP+ (R12405, EC 1.1.1.270). Catalysed by 3-keto steroid reductase: ERG27.
13. Zymosterol <=> Fecosterol. S-Adenosyl-L-methionine + Zymosterol <=> S-Adenosyl-L-homocysteine + Fecosterol (R04427, EC 2.1.1.41). Catalysed by sterol 24-C-methyltransferase: ERG6 (CAALFM_C302150CA).
14. Fecosterol <=> Episterol (R07497). Catalysed by C-8 sterol isomerase: ERG2 (CAALFM_C100800CA).
15. Episterol <=> 5-Dehydroepisterol. Episterol + 2 Ferrocytochrome b5 + Oxygen + 2 H+ <=> 5-Dehydroepisterol + 2 Ferricytochrome b5 + 2 H2O (R07491, EC 1.14.19.20). Catalysed by Delta7-sterol 5-desaturase: ERG3 (CAALFM_C104770CA).
16. 5-Dehydroepisterol <=> Ergosta-5,7,22,24(28)-tetraen-3beta-ol. 5-Dehydroepisterol + NADPH + H+ + Oxygen <=> Ergosta-5,7,22,24(28)-tetraen-3beta-ol + NADP+ + 2 H2O (R07506, EC 1.14.19.41). Catalysed by sterol 22-desaturase: ERG5 (CAALFM_C702840CA).
17. Ergosta-5,7,22,24(28)-tetraen-3beta-ol <=> Ergosterol. Ergosterol + NADP+ <=> Ergosta-5,7,22,24(28)-tetraen-3beta-ol + NADPH + H+ (R05641, EC 1.3.1.71). Catalysed by Delta24(24(1))-sterol reductase: ERG4 (CAALFM_C300760WA).
18. Ergosterol => Vitamin D2. Ergosterol + hn <=> Vitamin D2 (R03677). Non-enzymatic.

Valine/isoleucine biosynthesis, pyruvate => valine / 2-oxobutanoate => isoleucine (module M00019, complete in this genome)
1. Pyruvate <=> (S)-2-Acetolactate. (S)-2-Acetolactate + CO2 <=> 2 Pyruvate (R00226, EC 2.2.1.6). Catalysed by acetolactate synthase I/II/III large subunit: ILV2 (CAALFM_C302320WA); acetolactate synthase I/III small subunit: ILV6 (CAALFM_C401370WA).
2. (S)-2-Acetolactate <=> 3-Hydroxy-3-methyl-2-oxobutanoic acid (R05071, EC 1.1.1.86). Catalysed by ketol-acid reductoisomerase: ILV5 (CAALFM_C600870CA).
3. 3-Hydroxy-3-methyl-2-oxobutanoic acid <=> (R)-2,3-Dihydroxy-3-methylbutanoate. (R)-2,3-Dihydroxy-3-methylbutanoate + NADP+ <=> 3-Hydroxy-3-methyl-2-oxobutanoic acid + NADPH + H+ (R04440, EC 1.1.1.86). Catalysed by ketol-acid reductoisomerase: ILV5.
Alternative to steps 2-3: (S)-2-Acetolactate => (R)-2,3-Dihydroxy-3-methylbutanoate. (R)-2,3-Dihydroxy-3-methylbutanoate + NADP+ <=> (S)-2-Acetolactate + NADPH + H+ (R04439, EC 1.1.1.86). Catalysed by ketol-acid reductoisomerase: ILV5.
4. (R)-2,3-Dihydroxy-3-methylbutanoate <=> 3-Methyl-2-oxobutanoic acid. (R)-2,3-Dihydroxy-3-methylbutanoate <=> 3-Methyl-2-oxobutanoic acid + H2O (R04441, EC 4.2.1.9). Catalysed by dihydroxy-acid dehydratase: ILV3 (CAALFM_C505410CA).
5. 3-Methyl-2-oxobutanoic acid <=> L-Valine. L-Valine + 2-Oxoglutarate <=> 3-Methyl-2-oxobutanoic acid + L-Glutamate (R01214, EC 2.6.1.42). Catalysed by branched-chain amino acid aminotransferase: BAT21 (CAALFM_C204230WA), BAT22 (CAALFM_C305590CA).
6. New starting compound: 2-Oxobutanoate <=> (S)-2-Aceto-2-hydroxybutanoate. Pyruvate + 2-Oxobutanoate <=> (S)-2-Aceto-2-hydroxybutanoate + CO2 (R08648, EC 2.2.1.6). Catalysed by acetolactate synthase I/II/III large subunit: ILV2; acetolactate synthase I/III small subunit: ILV6.
7. (S)-2-Aceto-2-hydroxybutanoate <=> (R)-3-Hydroxy-3-methyl-2-oxopentanoate (R05069, EC 1.1.1.86). Catalysed by ketol-acid reductoisomerase: ILV5.
8. (R)-3-Hydroxy-3-methyl-2-oxopentanoate <=> (R)-2,3-Dihydroxy-3-methylpentanoate. (R)-2,3-Dihydroxy-3-methylpentanoate + NADP+ <=> (R)-3-Hydroxy-3-methyl-2-oxopentanoate + NADPH + H+ (R05068, EC 1.1.1.86). Catalysed by ketol-acid reductoisomerase: ILV5.
9. (R)-2,3-Dihydroxy-3-methylpentanoate <=> (S)-3-Methyl-2-oxopentanoic acid. (R)-2,3-Dihydroxy-3-methylpentanoate <=> (S)-3-Methyl-2-oxopentanoic acid + H2O (R05070, EC 4.2.1.9). Catalysed by dihydroxy-acid dehydratase: ILV3.
10. (S)-3-Methyl-2-oxopentanoic acid <=> L-Isoleucine. L-Isoleucine + 2-Oxoglutarate <=> (S)-3-Methyl-2-oxopentanoic acid + L-Glutamate (R02199, EC 2.6.1.42). Catalysed by branched-chain amino acid aminotransferase: BAT21, BAT22.

Histidine biosynthesis, PRPP => histidine (module M00026, complete in this genome)
1. 5-Phospho-alpha-D-ribose 1-diphosphate <=> 1-(5-Phospho-D-ribosyl)-ATP. 1-(5-Phospho-D-ribosyl)-ATP + Diphosphate <=> ATP + 5-Phospho-alpha-D-ribose 1-diphosphate (R01071, EC 2.4.2.17). Catalysed by ATP phosphoribosyltransferase: HIS1 (CAALFM_C505320CA).
2. 1-(5-Phospho-D-ribosyl)-ATP <=> Phosphoribosyl-AMP. 1-(5-Phospho-D-ribosyl)-ATP + H2O <=> Phosphoribosyl-AMP + Diphosphate (R04035, EC 3.6.1.31). Catalysed by phosphoribosyl-ATP pyrophosphohydrolase / phosphoribosyl-AMP cyclohydrolase / histidinol dehydrogenase: HIS4 (CAALFM_C400140CA).
3. Phosphoribosyl-AMP <=> 5-(5-Phospho-D-ribosylaminoformimino)-1-(5-phosphoribosyl)-imidazole-4-carboxamide. Phosphoribosyl-AMP + H2O <=> 5-(5-Phospho-D-ribosylaminoformimino)-1-(5-phosphoribosyl)-imidazole-4-carboxamide (R04037, EC 3.5.4.19). Catalysed by phosphoribosyl-ATP pyrophosphohydrolase / phosphoribosyl-AMP cyclohydrolase / histidinol dehydrogenase: HIS4.
4. 5-(5-Phospho-D-ribosylaminoformimino)-1-(5-phosphoribosyl)-imidazole-4-carboxamide <=> N-(5'-Phospho-D-1'-ribulosylformimino)-5-amino-1-(5''-phospho-D-ribosyl)-4-imidazolecarboxamide (R04640, EC 5.3.1.16). Catalysed by phosphoribosylformimino-5-aminoimidazole carboxamide ribotide isomerase: CaO19.1249 (CAALFM_C405640CA).
5. N-(5'-Phospho-D-1'-ribulosylformimino)-5-amino-1-(5''-phospho-D-ribosyl)-4-imidazolecarboxamide <=> D-erythro-1-(Imidazol-4-yl)glycerol 3-phosphate. N-(5'-Phospho-D-1'-ribulosylformimino)-5-amino-1-(5''-phospho-D-ribosyl)-4-imidazolecarboxamide + L-Glutamine <=> D-erythro-1-(Imidazol-4-yl)glycerol 3-phosphate + 1-(5'-Phosphoribosyl)-5-amino-4-imidazolecarboxamide + L-Glutamate (R04558, EC 4.3.2.10). Catalysed by imidazole glycerol-phosphate synthase: HIS7 (CAALFM_C703720CA).
6. D-erythro-1-(Imidazol-4-yl)glycerol 3-phosphate <=> 3-(Imidazol-4-yl)-2-oxopropyl phosphate. D-erythro-1-(Imidazol-4-yl)glycerol 3-phosphate <=> 3-(Imidazol-4-yl)-2-oxopropyl phosphate + H2O (R03457, EC 4.2.1.19). Catalysed by imidazoleglycerol-phosphate dehydratase: HIS3 (CAALFM_C204810WA).
7. 3-(Imidazol-4-yl)-2-oxopropyl phosphate <=> L-Histidinol phosphate. L-Histidinol phosphate + 2-Oxoglutarate <=> 3-(Imidazol-4-yl)-2-oxopropyl phosphate + L-Glutamate (R03243, EC 2.6.1.9). Catalysed by histidinol-phosphate aminotransferase: HIS5 (CAALFM_C400650WA).
8. L-Histidinol phosphate <=> L-Histidinol. L-Histidinol phosphate + H2O <=> L-Histidinol + Orthophosphate (R03013, EC 3.1.3.15). Catalysed by histidinol-phosphatase (PHP family): CaO19.6699 (CAALFM_C703650WA).
9. L-Histidinol <=> L-Histidinal. L-Histidinol + NAD+ <=> L-Histidinal + NADH + H+ (R03012, EC 1.1.1.23). Catalysed by phosphoribosyl-ATP pyrophosphohydrolase / phosphoribosyl-AMP cyclohydrolase / histidinol dehydrogenase: HIS4.
10. L-Histidinal <=> L-Histidine. L-Histidinal + H2O + NAD+ <=> L-Histidine + NADH + H+ (R01163, EC 1.1.1.23). Catalysed by phosphoribosyl-ATP pyrophosphohydrolase / phosphoribosyl-AMP cyclohydrolase / histidinol dehydrogenase: HIS4.

Heme biosynthesis, animals and fungi, glycine => heme (module M00868, complete in this genome)
1. Glycine <=> 5-Aminolevulinate. Succinyl-CoA + Glycine <=> 5-Aminolevulinate + CoA + CO2 (R00830, EC 2.3.1.37). Catalysed by 5-aminolevulinate synthase: HEM1 (CAALFM_CR02000CA).
2. 5-Aminolevulinate <=> Porphobilinogen. 2 5-Aminolevulinate <=> Porphobilinogen + 2 H2O (R00036, EC 4.2.1.24). Catalysed by porphobilinogen synthase: HEM2 (CAALFM_C203300WA).
3. Porphobilinogen <=> Hydroxymethylbilane. 4 Porphobilinogen + H2O <=> Hydroxymethylbilane + 4 Ammonia (R00084, EC 2.5.1.61). Catalysed by hydroxymethylbilane synthase: HEM3 (CAALFM_C210360CA).
4. Hydroxymethylbilane <=> Uroporphyrinogen III. Hydroxymethylbilane <=> Uroporphyrinogen III + H2O (R03165, EC 4.2.1.75). Catalysed by uroporphyrinogen-III synthase: HEM4 (CAALFM_C210340WA).
5. Uroporphyrinogen III <=> Coproporphyrinogen III. Uroporphyrinogen III <=> Coproporphyrinogen III + 4 CO2 (R03197, EC 4.1.1.37). Catalysed by uroporphyrinogen decarboxylase: CaO19.5369 (CAALFM_C210860CA).
6. Coproporphyrinogen III <=> Protoporphyrinogen IX. Coproporphyrinogen III + Oxygen <=> Protoporphyrinogen IX + 2 CO2 + 2 H2O (R03220, EC 1.3.3.3). Catalysed by coproporphyrinogen III oxidase: HEM13 (CAALFM_C304060CA).
7. Protoporphyrinogen IX <=> Protoporphyrin. Protoporphyrinogen IX + 3 Oxygen <=> Protoporphyrin + 3 Hydrogen peroxide (R03222, EC 1.3.3.4). Catalysed by protoporphyrinogen/coproporphyrinogen III oxidase: HEM14 (CAALFM_C108880WA).
8. Protoporphyrin <=> Heme. Protoporphyrin + Fe2+ <=> Heme + 2 H+ (R00310, EC 4.98.1.1). Catalysed by protoporphyrin/coproporphyrin ferrochelatase: HEM15 (CAALFM_C207490WA).

Shikimate pathway, phosphoenolpyruvate + erythrose-4P => chorismate (module M00022, complete in this genome)
1. Phosphoenolpyruvate + D-Erythrose 4-phosphate <=> 2-Dehydro-3-deoxy-D-arabino-heptonate 7-phosphate. Phosphoenolpyruvate + D-Erythrose 4-phosphate + H2O <=> 2-Dehydro-3-deoxy-D-arabino-heptonate 7-phosphate + Orthophosphate (R01826, EC 2.5.1.54). Catalysed by 3-deoxy-7-phosphoheptulonate synthase: ARO4 (CAALFM_C105110CA), ARO3 (CAALFM_C202030WA).
2. 2-Dehydro-3-deoxy-D-arabino-heptonate 7-phosphate <=> 3-Dehydroquinate. 2-Dehydro-3-deoxy-D-arabino-heptonate 7-phosphate <=> 3-Dehydroquinate + Orthophosphate (R03083, EC 4.2.3.4). Catalysed by pentafunctional AROM polypeptide: ARO1 (CAALFM_C400890WA).
3. 3-Dehydroquinate <=> 3-Dehydroshikimate. 3-Dehydroquinate <=> 3-Dehydroshikimate + H2O (R03084, EC 4.2.1.10). Catalysed by 3-dehydroquinate dehydratase II: DQD1 (CAALFM_C207260CA); pentafunctional AROM polypeptide: ARO1.
4. 3-Dehydroshikimate <=> Shikimate. Shikimate + NADP+ <=> 3-Dehydroshikimate + NADPH + H+ (R02413, EC 1.1.1.25). Catalysed by pentafunctional AROM polypeptide: ARO1.
5. Shikimate <=> Shikimate 3-phosphate. ATP + Shikimate <=> ADP + Shikimate 3-phosphate (R02412, EC 2.7.1.71). Catalysed by pentafunctional AROM polypeptide: ARO1.
6. Shikimate 3-phosphate <=> 5-O-(1-Carboxyvinyl)-3-phosphoshikimate. Phosphoenolpyruvate + Shikimate 3-phosphate <=> Orthophosphate + 5-O-(1-Carboxyvinyl)-3-phosphoshikimate (R03460, EC 2.5.1.19). Catalysed by pentafunctional AROM polypeptide: ARO1.
7. 5-O-(1-Carboxyvinyl)-3-phosphoshikimate <=> Chorismate. 5-O-(1-Carboxyvinyl)-3-phosphoshikimate <=> Chorismate + Orthophosphate (R01714, EC 4.2.3.5). Catalysed by chorismate synthase: ARO2 (CAALFM_CR07710WA).

C5 isoprenoid biosynthesis, mevalonate pathway (module M00095, complete in this genome)
1. Acetyl-CoA <=> Acetoacetyl-CoA. 2 Acetyl-CoA <=> CoA + Acetoacetyl-CoA (R00238, EC 2.3.1.16, 2.3.1.9). Catalysed by acetyl-CoA C-acetyltransferase: ERG10 (CAALFM_C204310WA); acetyl-CoA acyltransferase 1: POT1-2 (CAALFM_C200780WA), FOX3 (CAALFM_C301460CA), POT1 (CAALFM_CR00150CA).
2. Acetoacetyl-CoA + Acetyl-CoA <=> (S)-3-Hydroxy-3-methylglutaryl-CoA. (S)-3-Hydroxy-3-methylglutaryl-CoA + CoA <=> Acetyl-CoA + H2O + Acetoacetyl-CoA (R01978, EC 2.3.3.10). Catalysed by hydroxymethylglutaryl-CoA synthase: ERG13 (CAALFM_CR09160CA).
3. (S)-3-Hydroxy-3-methylglutaryl-CoA <=> (R)-Mevalonate. (R)-Mevalonate + CoA + 2 NADP+ <=> (S)-3-Hydroxy-3-methylglutaryl-CoA + 2 NADPH + 2 H+ (R02082, EC 1.1.1.34). Catalysed by hydroxymethylglutaryl-CoA reductase (NADPH): HMG1 (CAALFM_C103780CA).
4. (R)-Mevalonate <=> (R)-5-Phosphomevalonate. ATP + (R)-Mevalonate <=> ADP + (R)-5-Phosphomevalonate (R02245, EC 2.7.1.36). Catalysed by mevalonate kinase: ERG12 (CAALFM_C109460WA).
5. (R)-5-Phosphomevalonate <=> (R)-5-Diphosphomevalonate. ATP + (R)-5-Phosphomevalonate <=> ADP + (R)-5-Diphosphomevalonate (R03245, EC 2.7.4.2). Catalysed by phosphomevalonate kinase: ERG8 (CAALFM_C401870CA).
6. (R)-5-Diphosphomevalonate <=> Isopentenyl diphosphate. ATP + (R)-5-Diphosphomevalonate <=> ADP + Orthophosphate + Isopentenyl diphosphate + CO2 (R01121, EC 4.1.1.33). Catalysed by diphosphomevalonate decarboxylase: MVD (CAALFM_C100070WA).
7. Isopentenyl diphosphate <=> Dimethylallyl diphosphate (R01123, EC 5.3.3.2). Catalysed by isopentenyl-diphosphate Delta-isomerase: IDI1 (CAALFM_C402280WA).

Tryptophan biosynthesis, chorismate => tryptophan (module M00023, complete in this genome)
1. Chorismate <=> Anthranilate. Chorismate + Ammonia <=> Anthranilate + Pyruvate + H2O (R00985, EC 4.1.3.27). Catalysed by anthranilate synthase / indole-3-glycerol phosphate synthase: TRP3 (CAALFM_C112210WA); anthranilate synthase component I: TRP2 (CAALFM_CR01590CA). Alternatively: Chorismate + L-Glutamine <=> Anthranilate + Pyruvate + L-Glutamate (R00986, EC 4.1.3.27). Catalysed by anthranilate synthase / indole-3-glycerol phosphate synthase: TRP3; anthranilate synthase component I: TRP2.
2. Anthranilate <=> N-(5-Phospho-D-ribosyl)anthranilate. N-(5-Phospho-D-ribosyl)anthranilate + Diphosphate <=> Anthranilate + 5-Phospho-alpha-D-ribose 1-diphosphate (R01073, EC 2.4.2.18). Catalysed by anthranilate phosphoribosyltransferase: TRP4 (CAALFM_C407090CA).
3. N-(5-Phospho-D-ribosyl)anthranilate <=> 1-(2-Carboxyphenylamino)-1-deoxy-D-ribulose 5-phosphate (R03509, EC 5.3.1.24). Catalysed by phosphoribosylanthranilate isomerase: TRP1 (CAALFM_C100120CA).
4. 1-(2-Carboxyphenylamino)-1-deoxy-D-ribulose 5-phosphate <=> Indoleglycerol phosphate. 1-(2-Carboxyphenylamino)-1-deoxy-D-ribulose 5-phosphate <=> Indoleglycerol phosphate + CO2 + H2O (R03508, EC 4.1.1.48). Catalysed by anthranilate synthase / indole-3-glycerol phosphate synthase: TRP3.
5. Indoleglycerol phosphate <=> L-Tryptophan. L-Serine + Indoleglycerol phosphate <=> L-Tryptophan + D-Glyceraldehyde 3-phosphate + H2O (R02722, EC 4.2.1.20). Catalysed by tryptophan synthase: TRP5 (CAALFM_C406110CA).

Glyoxylate cycle (module M00012, complete in this genome)
1. Acetyl-CoA + Oxaloacetate <=> Citrate. Citrate + CoA <=> Acetyl-CoA + H2O + Oxaloacetate (R00351, EC 2.3.3.1). Catalysed by citrate synthase: CIT1 (CAALFM_CR03500WA).
2. Citrate <=> cis-Aconitate. Citrate <=> cis-Aconitate + H2O (R01325, EC 4.2.1.3). Catalysed by aconitate hydratase: ACO1 (CAALFM_CR08210CA).
3. cis-Aconitate <=> Isocitrate. Isocitrate <=> cis-Aconitate + H2O (R01900, EC 4.2.1.3). Catalysed by aconitate hydratase: ACO1.
4. Isocitrate <=> Glyoxylate. Isocitrate <=> Succinate + Glyoxylate (R00479, EC 4.1.3.1). Catalysed by isocitrate/methylisocitrate lyase: ICL1 (CAALFM_C104500WA).
5. Acetyl-CoA + Glyoxylate <=> (S)-Malate. (S)-Malate + CoA <=> Acetyl-CoA + H2O + Glyoxylate (R00472, EC 2.3.3.9). Catalysed by malate synthase: MLS1 (CAALFM_C109690WA).
6. (S)-Malate <=> Oxaloacetate. (S)-Malate + NAD+ <=> Oxaloacetate + NADH + H+ (R00342, EC 1.1.1.37). Catalysed by malate dehydrogenase: MDH1-3 (CAALFM_C210480WA), MDH1-1 (CAALFM_C401900CA), MDH1 (CAALFM_CR00540CA).

Threonine biosynthesis, aspartate => homoserine => threonine (module M00018, complete in this genome)
1. L-Aspartate <=> 4-Phospho-L-aspartate. ATP + L-Aspartate <=> ADP + 4-Phospho-L-aspartate (R00480, EC 2.7.2.4). Catalysed by aspartate kinase: HOM3 (CAALFM_C405540WA).
2. 4-Phospho-L-aspartate <=> L-Aspartate 4-semialdehyde. L-Aspartate 4-semialdehyde + Orthophosphate + NADP+ <=> 4-Phospho-L-aspartate + NADPH + H+ (R02291, EC 1.2.1.11). Catalysed by aspartate-semialdehyde dehydrogenase: HOM2 (CAALFM_C202370CA).
3. L-Aspartate 4-semialdehyde <=> L-Homoserine. L-Homoserine + NAD+ <=> L-Aspartate 4-semialdehyde + NADH + H+ (R01773, EC 1.1.1.3). Catalysed by homoserine dehydrogenase: HOM6 (CAALFM_C102620CA). Alternatively: L-Homoserine + NADP+ <=> L-Aspartate 4-semialdehyde + NADPH + H+ (R01775, EC 1.1.1.3). Catalysed by homoserine dehydrogenase: HOM6.
4. L-Homoserine <=> O-Phospho-L-homoserine. ATP + L-Homoserine <=> ADP + O-Phospho-L-homoserine (R01771, EC 2.7.1.39). Catalysed by homoserine kinase: THR1 (CAALFM_C500650CA).
5. O-Phospho-L-homoserine <=> L-Threonine. O-Phospho-L-homoserine + H2O <=> L-Threonine + Orthophosphate (R01466, EC 4.2.3.1). Catalysed by threonine synthase: THR4 (CAALFM_C502270WA).

Leucine biosynthesis, 2-oxoisovalerate => 2-oxoisocaproate (module M00432, complete in this genome)
1. 3-Methyl-2-oxobutanoic acid + Acetyl-CoA <=> alpha-Isopropylmalate. alpha-Isopropylmalate + CoA <=> Acetyl-CoA + 3-Methyl-2-oxobutanoic acid + H2O (R01213, EC 2.3.3.13). Catalysed by 2-isopropylmalate synthase: LEU4 (CAALFM_C100170WA), LEU42 (CAALFM_C209750WA).
2. alpha-Isopropylmalate <=> (2R,3S)-3-Isopropylmalate. alpha-Isopropylmalate <=> 2-Isopropylmaleate + H2O (R03968, EC 4.2.1.33). Catalysed by 3-isopropylmalate dehydratase: LEU1 (CAALFM_CR00360CA). Then: (2R,3S)-3-Isopropylmalate <=> 2-Isopropylmaleate + H2O (R04001, EC 4.2.1.33). Catalysed by 3-isopropylmalate dehydratase: LEU1.
3. (2R,3S)-3-Isopropylmalate => 4-Methyl-2-oxopentanoate. (2R,3S)-3-Isopropylmalate + NAD+ <=> (2S)-2-Isopropyl-3-oxosuccinate + NADH + H+ (R04426, EC 1.1.1.85). Catalysed by 3-isopropylmalate dehydrogenase: LEU2 (CAALFM_C700400WA). Then: 4-Methyl-2-oxopentanoate + CO2 <=> (2S)-2-Isopropyl-3-oxosuccinate (R01652). Non-enzymatic.

Phenylalanine biosynthesis, chorismate => phenylpyruvate => phenylalanine (module M00024, complete in this genome)
1. Chorismate <=> Prephenate (R01715, EC 5.4.99.5). Catalysed by chorismate mutase: ARO7 (CAALFM_C111500CA).
2. Prephenate <=> Phenylpyruvate. Prephenate <=> Phenylpyruvate + H2O + CO2 (R01373, EC 4.2.1.51). Catalysed by prephenate dehydratase: PHA2 (CAALFM_C302460CA).
3. Phenylpyruvate <=> L-Phenylalanine. L-Phenylalanine + 2-Oxoglutarate <=> Phenylpyruvate + L-Glutamate (R00694, EC 2.6.1.1, 2.6.1.5, 2.6.1.57, 2.6.1.9). Catalysed by histidinol-phosphate aminotransferase: HIS5; aromatic amino acid aminotransferase I / 2-aminoadipate transaminase: ARO8 (CAALFM_C200340CA); aromatic amino acid aminotransferase II: ARO9 (CAALFM_C405560CA); aspartate aminotransferase, cytoplasmic: AAT22 (CAALFM_C401200CA), AAT21 (CAALFM_CR07620WA); aspartate aminotransferase, mitochondrial: AAT1 (CAALFM_C205250CA).

C10-C20 isoprenoid biosynthesis, non-plant eukaryotes (module M00367, complete in this genome)
1. Dimethylallyl diphosphate + Isopentenyl diphosphate <=> Geranyl diphosphate. Dimethylallyl diphosphate + Isopentenyl diphosphate <=> Diphosphate + Geranyl diphosphate (R01658, EC 2.5.1.1). Catalysed by farnesyl diphosphate synthase: ERG20 (CAALFM_C204580WA); geranylgeranyl diphosphate synthase, type III: BTS1 (CAALFM_C503620WA).
2. Geranyl diphosphate + Isopentenyl diphosphate <=> trans,trans-Farnesyl diphosphate. Geranyl diphosphate + Isopentenyl diphosphate <=> Diphosphate + trans,trans-Farnesyl diphosphate (R02003, EC 2.5.1.10). Catalysed by farnesyl diphosphate synthase: ERG20; geranylgeranyl diphosphate synthase, type III: BTS1.
3. trans,trans-Farnesyl diphosphate + Isopentenyl diphosphate <=> Geranylgeranyl diphosphate. trans,trans-Farnesyl diphosphate + Isopentenyl diphosphate <=> Diphosphate + Geranylgeranyl diphosphate (R02061, EC 2.5.1.29). Catalysed by geranylgeranyl diphosphate synthase, type III: BTS1.

Riboflavin biosynthesis, plants and bacteria, GTP => riboflavin/FMN/FAD (module M00125, partly present)
1. GTP <=> 2,5-Diamino-6-(5-phospho-D-ribosylamino)pyrimidin-4(3H)-one. GTP + 4 H2O <=> Formate + 2,5-Diamino-6-(5-phospho-D-ribosylamino)pyrimidin-4(3H)-one + 2 Orthophosphate (R00425, EC 3.5.4.25). Catalysed by GTP cyclohydrolase II: RIB1 (CAALFM_CR02990CA).
2. 2,5-Diamino-6-(5-phospho-D-ribosylamino)pyrimidin-4(3H)-one <=> 5-Amino-6-(5'-phosphoribosylamino)uracil. Reaction R03459. No gene is listed for this step.
3. 5-Amino-6-(5'-phosphoribosylamino)uracil <=> 5-Amino-6-(5'-phospho-D-ribitylamino)uracil. Reaction R03458. No gene is listed for this step.
4. 5-Amino-6-(5'-phospho-D-ribitylamino)uracil <=> 5-Amino-6-(1-D-ribitylamino)uracil. Reaction R07280. No gene is listed for this step.
5. New starting compound: D-Ribulose 5-phosphate <=> L-3,4-Dihydroxybutan-2-one 4-phosphate. D-Ribulose 5-phosphate <=> L-3,4-Dihydroxybutan-2-one 4-phosphate + Formate (R07281, EC 4.1.99.12). Catalysed by 3,4-dihydroxy 2-butanone 4-phosphate synthase: RIB3 (CAALFM_C112360CA).
6. 5-Amino-6-(1-D-ribitylamino)uracil + L-3,4-Dihydroxybutan-2-one 4-phosphate <=> 6,7-Dimethyl-8-(D-ribityl)lumazine. 5-Amino-6-(1-D-ribitylamino)uracil + L-3,4-Dihydroxybutan-2-one 4-phosphate <=> 6,7-Dimethyl-8-(D-ribityl)lumazine + 2 H2O + Orthophosphate (R04457, EC 2.5.1.78). Catalysed by 6,7-dimethyl-8-ribityllumazine synthase: RIB4 (CAALFM_C105560WA).
7. 6,7-Dimethyl-8-(D-ribityl)lumazine <=> Riboflavin. 2 6,7-Dimethyl-8-(D-ribityl)lumazine <=> Riboflavin + 5-Amino-6-(1-D-ribitylamino)uracil (R00066, EC 2.5.1.9). Catalysed by riboflavin synthase: RIB5 (CAALFM_C505300WA).
8. Riboflavin <=> FMN. ATP + Riboflavin <=> ADP + FMN (R00549, EC 2.7.1.26). Catalysed by riboflavin kinase: CaO19.4373 (CAALFM_CR03740CA).
9. FMN <=> FAD. ATP + FMN <=> Diphosphate + FAD (R00161, EC 2.7.7.2). Catalysed by FAD synthetase: FAD1 (CAALFM_C108650CA).

Siroheme biosynthesis, glutamyl-tRNA => siroheme (module M00846, partly present)
1. L-Glutamyl-tRNA(Glu) <=> (S)-4-Amino-5-oxopentanoate. Reaction R04109. No gene is listed for this step.
2. (S)-4-Amino-5-oxopentanoate <=> 5-Aminolevulinate. Reaction R02272. No gene is listed for this step.
3. 5-Aminolevulinate <=> Porphobilinogen. Reaction R00036 (HEM2), as in step 2 of module M00868.
4. Porphobilinogen <=> Hydroxymethylbilane. Reaction R00084 (HEM3), as in step 3 of module M00868.
5. Hydroxymethylbilane <=> Uroporphyrinogen III. Reaction R03165 (HEM4), as in step 4 of module M00868.
6. Uroporphyrinogen III <=> Precorrin 2. 2 S-Adenosyl-L-methionine + Uroporphyrinogen III <=> 2 S-Adenosyl-L-homocysteine + Precorrin 2 (R03194, EC 2.1.1.107). Catalysed by uroporphyrin-III C-methyltransferase: MET1 (CAALFM_C202940WA).
7. Precorrin 2 <=> Sirohydrochlorin. Precorrin 2 + NAD+ <=> Sirohydrochlorin + NADH + H+ (R03947, EC 1.3.1.76). Catalysed by precorrin-2 dehydrogenase / sirohydrochlorin ferrochelatase: MET8 (CAALFM_C307210WA).
8. Sirohydrochlorin <=> Siroheme. Siroheme + 2 H+ <=> Fe2+ + Sirohydrochlorin (R02864, EC 4.99.1.4). Catalysed by precorrin-2 dehydrogenase / sirohydrochlorin ferrochelatase: MET8.

Pantothenate biosynthesis, valine/L-aspartate => pantothenate (module M00119, partly present)
1. L-Valine <=> 3-Methyl-2-oxobutanoic acid. Reaction R01214 (BAT21, BAT22), as in step 5 of module M00019.
2. 3-Methyl-2-oxobutanoic acid <=> 2-Dehydropantoate. 5,10-Methylenetetrahydrofolate + 3-Methyl-2-oxobutanoic acid + H2O <=> Tetrahydrofolate + 2-Dehydropantoate (R01226, EC 2.1.2.11). Catalysed by 3-methyl-2-oxobutanoate hydroxymethyltransferase: CaO19.6057 (CAALFM_C100510WA).
3. 2-Dehydropantoate <=> (R)-Pantoate. (R)-Pantoate + NADP+ <=> 2-Dehydropantoate + NADPH + H+ (R02472, EC 1.1.1.169). Catalysed by 2-dehydropantoate 2-reductase: CaO19.4006 (CAALFM_C505140WA).
4. New starting compound: L-Aspartate <=> beta-Alanine. L-Aspartate <=> beta-Alanine + CO2 (R00489, EC 4.1.1.15). Catalysed by glutamate decarboxylase: GAD1 (CAALFM_C111660WA), CaO19.5393 (CAALFM_C300640WA).
5. (R)-Pantoate + beta-Alanine <=> Pantothenate. ATP + (R)-Pantoate + beta-Alanine <=> AMP + Diphosphate + Pantothenate (R02473, EC 6.3.2.1). Catalysed by pantoate--beta-alanine ligase: PAN6 (CAALFM_CR02580WA).

Ornithine-ammonia cycle (module M00978, partly present)
1. Ammonia <=> L-Glutamine. ATP + L-Glutamate + Ammonia <=> ADP + Orthophosphate + L-Glutamine (R00253, EC 6.3.1.2). Catalysed by glutamine synthetase: GLN1 (CAALFM_CR05050WA).
2. L-Glutamine <=> Carbamoyl phosphate. 2 ATP + L-Glutamine + HCO3- + H2O <=> 2 ADP + Orthophosphate + L-Glutamate + Carbamoyl phosphate (R00575, EC 6.3.5.5). Catalysed by carbamoyl-phosphate synthase large subunit: CPA2 (CAALFM_CR01330WA); carbamoyl-phosphate synthase small subunit: CPA1 (CAALFM_C401550CA); carbamoyl-phosphate synthase / aspartate carbamoyltransferase: URA2 (CAALFM_CR07050CA).
3. Carbamoyl phosphate <=> L-Citrulline. Carbamoyl phosphate + L-Ornithine <=> Orthophosphate + L-Citrulline (R01398, EC 2.1.3.3). Catalysed by ornithine carbamoyltransferase: ARG3 (CAALFM_C603230WA).
4. L-Citrulline <=> N-(L-Arginino)succinate. ATP + L-Citrulline + L-Aspartate <=> AMP + Diphosphate + N-(L-Arginino)succinate (R01954, EC 6.3.4.5). Catalysed by argininosuccinate synthase: ARG1 (CAALFM_CR00620CA).
5. N-(L-Arginino)succinate <=> L-Arginine. N-(L-Arginino)succinate <=> Fumarate + L-Arginine (R01086, EC 4.3.2.1). Catalysed by argininosuccinate lyase: ARG4 (CAALFM_C703570WA).
6. L-Arginine <=> CO2 + Ammonia. Reaction R13308. No gene is listed for this step.

Further reactions
Cycloartenol <=> 24-Methylidenecycloartanol. Cycloartenol + S-Adenosyl-L-methionine <=> 24-Methylidenecycloartanol + S-Adenosyl-L-homocysteine (R07481, EC 2.1.1.41). Catalysed by sterol 24-C-methyltransferase: ERG6.
Obtusifoliol <=> 4alpha-Methyl-5alpha-ergosta-8,14,24(28)-trien-3beta-ol. Obtusifoliol + 3 [Reduced NADPH---hemoprotein reductase] + 3 Oxygen <=> 4alpha-Methyl-5alpha-ergosta-8,14,24(28)-trien-3beta-ol + Formate + 3 [Oxidized NADPH---hemoprotein reductase] + 4 H2O (R05731, EC 1.14.14.154). Catalysed by sterol 14alpha-demethylase: ERG11.
4alpha-Methyl-5alpha-ergosta-8,14,24(28)-trien-3beta-ol <=> 4alpha-Methylfecosterol. 4alpha-Methyl-5alpha-ergosta-8,14,24(28)-trien-3beta-ol + NADPH + H+ <=> 4alpha-Methylfecosterol + NADP+ (R07483, EC 1.3.1.70). Catalysed by Delta14-sterol reductase: ERG24.
Delta7-Avenasterol <=> 5-Dehydroavenasterol. Delta7-Avenasterol + 2 Ferrocytochrome b5 + Oxygen + 2 H+ <=> 5-Dehydroavenasterol + 2 Ferricytochrome b5 + 2 H2O (R07486, EC 1.14.19.20). Catalysed by Delta7-sterol 5-desaturase: ERG3.
